EMBL GEMs Clostridium beijerinckii NCIMB 14988: Murein Recycling
Organism: Clostridium beijerinckii NCIMB 14988
13 reactions and 12 genes.
The model file names no subsystems; reactions are grouped by the subsystem or pathway that their identifiers have in BiGG, VMH, KEGG or MetaCyc, so a group may be only a fragment of its pathway.

- L-alanine-L-glutamate + H2O → L-Alanine + L-Glutamate in the cytosol. L-alanyl-gamma-L-glutamate peptidase (EC 3.4.13.18), encoded by WP_041893913.1.
- H2O + Two disacharide linked murein units, tetrapeptide corsslinked tetrapeptide (A2pm->D-ala) (middle of chain) → Two linked disacharide tetrapeptide murein units (uncrosslinked, middle of chain) in the periplasm. Murein D,D-endopeptidase (murein4px4p) (periplasm), no gene assigned.
- Two linked disacharide tetrapeptide murein units (uncrosslinked, middle of chain) → 2 N-Acetyl-D-glucosamine(anhydrous)N-Acetylmuramyl-tetrapeptide in the periplasm. Murein lytic transglycosylase (murein4p4p) (periplasm), encoded by WP_041893703.1 or WP_041894361.1.
- N-Acetyl-D-glucosamine(anhydrous)N-Acetylmuramyl-tetrapeptide + H2O → L-alanine-D-glutamate-meso-2,6-diaminoheptanedioate-D-alanine + N-Acetyl-D-glucosamine(anhydrous)N-Acetylmuramic acid in the periplasm. N-Acetyl-D-glucosamine(anhydrous)N-Acetylmuramyl-tetrapeptide amidase (periplasm), no gene assigned.
- ATP [cytosol] + H2O [cytosol] + L-alanine-D-glutamate-meso-2,6-diaminoheptanedioate-D-alanine [periplasm] → L-alanine-D-glutamate-meso-2,6-diaminoheptanedioate-D-alanine [cytosol] + ADP [cytosol] + H+ [cytosol] + Phosphate [cytosol]. Tetrapeptide (LalaDgluMdapDala) transport via ABC system (periplasm), encoded by WP_017212265.1 and WP_041893716.1 and WP_041899070.1 and WP_041900539.1 and WP_041900541.1.
- L-alanine-D-glutamate-meso-2,6-diaminoheptanedioate-D-alanine + H2O → L-alanine-D-glutamate-meso-2,6-diaminoheptanedioate + D-Alanine in the cytosol. Tetrapeptide L,D-carboxypeptidase, encoded by WP_041897060.1.
- L-alanine-D-glutamate-meso-2,6-diaminoheptanedioate + ATP + UDP-N-acetylmuramate → ADP + H+ + Phosphate + UDP-N-acetylmuramoyl-L-alanyl-D-gamma-glutamyl-meso-2,6-diaminopimelate in the cytosol. UDP-N-acetylmuramate:L-alanyl-gamma-D-glutamyl-meso-diaminopimelate ligase, no gene assigned.
- N-Acetyl-D-glucosamine(anhydrous)N-Acetylmuramyl-tetrapeptide + H2O → D-Alanine + N-Acetyl-D-glucosamine(anhydrous)N-Acetylmuramyl-tripeptide in the periplasm. N-Acetyl-D-glucosamine(anhydrous)N-Acetylmuramyl-tetrapeptide L,D-carboxypeptidase (periplasmic), no gene assigned.
- N-Acetyl-D-glucosamine(anhydrous)N-Acetylmuramyl-tripeptide + H2O → L-alanine-D-glutamate-meso-2,6-diaminoheptanedioate + N-Acetyl-D-glucosamine(anhydrous)N-Acetylmuramic acid in the periplasm. N-Acetyl-D-glucosamine(anhydrous)N-Acetylmuramyl-tripeptide amidase (periplasm), no gene assigned.
- ATP [cytosol] + H2O [cytosol] + L-alanine-D-glutamate-meso-2,6-diaminoheptanedioate [periplasm] → L-alanine-D-glutamate-meso-2,6-diaminoheptanedioate [cytosol] + ADP [cytosol] + H+ [cytosol] + Phosphate [cytosol]. Tripeptide (LalaDgluMdap) transport via ABC system (periplasm), encoded by WP_017212265.1 and WP_041893716.1 and WP_041899070.1 and WP_041900539.1 and WP_041900541.1.
- H2O + Two disacharide linked murein units, pentapeptide corsslinked tripeptide (A2pm->A2pm) (middle of chain) → Two linked disacharide pentapeptide and tripeptide murein units (uncrosslinked, middle of chain) in the periplasm. Murein L,D-endopeptidase (murein5px3p) (periplasm), encoded by WP_041894994.1 or WP_041897358.1 or WP_041899286.1.
- Two linked disacharide tetrapeptide and tripeptide murein units (uncrosslinked, middle of chain) → N-Acetyl-D-glucosamine(anhydrous)N-Acetylmuramyl-tripeptide + N-Acetyl-D-glucosamine(anhydrous)N-Acetylmuramyl-tetrapeptide in the periplasm. Murein lytic transglycosylase (murein4p3p) (periplasm), encoded by WP_041893703.1 or WP_041894361.1.
- Two linked disacharide tripeptide murein units (uncrosslinked, middle of chain) → 2 N-Acetyl-D-glucosamine(anhydrous)N-Acetylmuramyl-tripeptide in the periplasm. Murein lytic transglycosylase (murein3p3p) (periplasm), encoded by WP_041893703.1 or WP_041894361.1.